Lactobacillus plantarum strain Nizo2802 (Tjmoutinho/Lactobacillus): D-Glutamine and D-glutamate metabolism
Organism: Lactiplantibacillus plantarum
3 reactions and 3 genes.
The model file names no subsystems; reactions are grouped by the subsystem or pathway that their identifiers have in BiGG, VMH, KEGG or MetaCyc, so a group may be only a fragment of its pathway.

reaction | equation | compartment | EC | gene rule | PMID
glutamate racemase | L-Glutamate <-> D-Glutamate | cytosol | 5.1.1.3 | 1590_._214_._peg_._1210 or 1590_._214_._peg_._862 | -
UDP-N-acetylmuramoyl-L-alanine:D-glutamate ligase(ADP-forming) | ATP + D-Glutamate + UDP-N-acetylmuramoyl-L-alanine -> ADP + Phosphate + H+ + UDP-N-acetylmuramoyl-L-alanyl-D-glutamate | cytosol | 6.3.2.9 | 1590_._214_._peg_._872 | -
UDP-N-acetylmuramate:L-alanine ligase (ADP-forming) | ATP + L-Alanine + UDP-MurNAc -> ADP + Phosphate + H+ + UDP-N-acetylmuramoyl-L-alanine | cytosol | 6.3.2.8 | - | -

Genes: 1590_._214_._peg_._872, 1590_._214_._peg_._1210, 1590_._214_._peg_._862